A KEGG organism pathway
Organism: Herbaspirillum rubrisubalbicans (Prokaryotes > Bacteria > Betaproteobacteria > Herbaspirillum)
Projected from a reference pathway through KEGG orthologs, so not all of it need apply to this organism.

## Reaction sequence 1
1) Acetyl-CoA + Oxaloacetate <=> Citrate. Citrate + CoA <=> Acetyl-CoA + H2O + Oxaloacetate (R00351, EC 2.3.3.1, 2.3.3.5). Catalysed by citrate synthase: gltA (Hrubri_2994); 2-methylcitrate synthase: prpC (Hrubri_3137).
2) Citrate => Isocitrate. Citrate <=> cis-Aconitate + H2O (R01325, EC 4.2.1.3). Catalysed by aconitate hydratase A / 2-methylisocitrate dehydratase: acnA (Hrubri_3004). Then: Isocitrate <=> cis-Aconitate + H2O (R01900, EC 4.2.1.3). Catalysed by aconitate hydratase A / 2-methylisocitrate dehydratase: acnA. Alternatively: Citrate <=> Isocitrate (R01324, EC 4.2.1.3). Catalysed by aconitate hydratase A / 2-methylisocitrate dehydratase: acnA.
3) Isocitrate => 2-Oxoglutarate. Isocitrate + NADP+ <=> Oxalosuccinate + NADPH + H+ (R01899, EC 1.1.1.42). Catalysed by isocitrate dehydrogenase: icd (Hrubri_1216), icd (Hrubri_2586). Then: Oxalosuccinate <=> 2-Oxoglutarate + CO2 (R00268, EC 1.1.1.42). Catalysed by isocitrate dehydrogenase: icd. Alternatively: Isocitrate + NADP+ <=> 2-Oxoglutarate + CO2 + NADPH + H+ (R00267, EC 1.1.1.42). Catalysed by isocitrate dehydrogenase: icd.
4) 2-Oxoglutarate + Enzyme N6-(lipoyl)lysine => [Dihydrolipoyllysine-residue succinyltransferase] S-succinyldihydrolipoyllysine. 2-Oxoglutarate + Thiamin diphosphate <=> 3-Carboxy-1-hydroxypropyl-ThPP + CO2 (R00621, EC 1.2.4.2). Catalysed by 2-oxoglutarate dehydrogenase E1 component: sucA (Hrubri_2648), sucA (Hrubri_2993). Then: 3-Carboxy-1-hydroxypropyl-ThPP + Enzyme N6-(lipoyl)lysine <=> [Dihydrolipoyllysine-residue succinyltransferase] S-succinyldihydrolipoyllysine + Thiamin diphosphate (R03316, EC 1.2.4.2). Catalysed by 2-oxoglutarate dehydrogenase E1 component: sucA. Alternatively: 2-Oxoglutarate + Enzyme N6-(lipoyl)lysine <=> [Dihydrolipoyllysine-residue succinyltransferase] S-succinyldihydrolipoyllysine + CO2 (R01700, EC 1.2.4.2). Catalysed by 2-oxoglutarate dehydrogenase E1 component: sucA.
5) [Dihydrolipoyllysine-residue succinyltransferase] S-succinyldihydrolipoyllysine => Succinyl-CoA + Enzyme N6-(dihydrolipoyl)lysine. Succinyl-CoA + Enzyme N6-(dihydrolipoyl)lysine <=> CoA + [Dihydrolipoyllysine-residue succinyltransferase] S-succinyldihydrolipoyllysine (R02570, EC 2.3.1.61). Catalysed by 2-oxoglutarate dehydrogenase E2 component (dihydrolipoamide succinyltransferase): sucB (Hrubri_2992).
6) Enzyme N6-(dihydrolipoyl)lysine => Enzyme N6-(lipoyl)lysine. Enzyme N6-(dihydrolipoyl)lysine + NAD+ <=> Enzyme N6-(lipoyl)lysine + NADH + H+ (R07618, EC 1.8.1.4). Catalysed by dihydrolipoyl dehydrogenase: lpdA (Hrubri_1280), lpdA (Hrubri_2991).
7) Succinyl-CoA <=> Succinate. ATP + Succinate + CoA <=> ADP + Orthophosphate + Succinyl-CoA (R00405, EC 6.2.1.5). Catalysed by succinyl-CoA synthetase alpha subunit: sucD (Hrubri_0626); succinyl-CoA synthetase beta subunit: sucC (Hrubri_0625). Alternatively: Succinyl-CoA + Acetate <=> Acetyl-CoA + Succinate (R10343, EC 2.8.3.18). Catalysed by succinyl-CoA:acetate CoA-transferase: Hrubri_0052.
8) Succinate <=> Fumarate. Quinone + Succinate <=> Hydroquinone + Fumarate (R02164, EC 1.3.5.1). Catalysed by succinate dehydrogenase flavoprotein subunit: sdhA (Hrubri_2997); succinate dehydrogenase iron-sulfur subunit: sdhB (Hrubri_2996); succinate dehydrogenase cytochrome b subunit: sdhC (Hrubri_2999); succinate dehydrogenase membrane anchor subunit: Hrubri_2998.
9) Fumarate <=> (S)-Malate. (S)-Malate <=> Fumarate + H2O (R01082, EC 4.2.1.2). Catalysed by fumarate hydratase, class I: fumA (Hrubri_1389); fumarate hydratase, class II: fumC (Hrubri_1361).
10) (S)-Malate => Oxaloacetate. (S)-Malate + NAD+ <=> Oxaloacetate + NADH + H+ (R00342, EC 1.1.1.37). Catalysed by malate dehydrogenase: mdh (Hrubri_3001). Alternatively: (S)-Malate + Quinone <=> Oxaloacetate + Hydroquinone (R00361, EC 1.1.5.4). Catalysed by malate dehydrogenase (quinone): mqo (Hrubri_4157).

## Reaction sequence 2
1) Oxaloacetate + Propanoyl-CoA <=> 2-Methylcitrate. 2-Methylcitrate + CoA <=> Propanoyl-CoA + Oxaloacetate + H2O (R00931, EC 2.3.3.5). Catalysed by 2-methylcitrate synthase: prpC.
2) 2-Methylcitrate => 2-Methyl-trans-aconitate. 2-Methylcitrate <=> 2-Methyl-trans-aconitate + H2O (R11263, EC 4.2.1.117). Catalysed by 2-methylcitrate dehydratase (2-methyl-trans-aconitate forming): acnA (Hrubri_2539).
3) 2-Methyl-trans-aconitate <=> (Z)-But-2-ene-1,2,3-tricarboxylate (R11264, EC 5.3.3.-). Catalysed by 2-methylaconitate isomerase: Hrubri_2540.
4) (Z)-But-2-ene-1,2,3-tricarboxylate <=> (2S,3R)-3-Hydroxybutane-1,2,3-tricarboxylate. (2S,3R)-3-Hydroxybutane-1,2,3-tricarboxylate <=> (Z)-But-2-ene-1,2,3-tricarboxylate + H2O (R04425, EC 4.2.1.99). Catalysed by aconitate hydratase A / 2-methylisocitrate dehydratase: acnA.
5) (2S,3R)-3-Hydroxybutane-1,2,3-tricarboxylate <=> Succinate. (2S,3R)-3-Hydroxybutane-1,2,3-tricarboxylate <=> Pyruvate + Succinate (R00409, EC 4.1.3.30). Catalysed by isocitrate/methylisocitrate lyase: aceA (Hrubri_1996); methylisocitrate lyase: prpB (Hrubri_3138).
6) Succinate <=> Fumarate. Reaction R02164 (sdhA, sdhB, sdhC, Hrubri_2998), as in step 8 of reaction sequence 1.
7) Fumarate <=> (S)-Malate. Reaction R01082 (fumA, fumC), as in step 9 of reaction sequence 1.
8) (S)-Malate => Oxaloacetate. Reaction R00342 (mdh), as in step 10 of reaction sequence 1. Alternatively: Reaction R00361 (mqo), as in step 10 of reaction sequence 1.

## Reaction sequence 3
1) Glycerone phosphate <=> D-Glyceraldehyde 3-phosphate. D-Glyceraldehyde 3-phosphate <=> Glycerone phosphate (R01015, EC 5.3.1.1). Catalysed by triosephosphate isomerase (TIM): tpiA (Hrubri_1636).
2) D-Glyceraldehyde 3-phosphate <=> 3-Phospho-D-glyceroyl phosphate. D-Glyceraldehyde 3-phosphate + Orthophosphate + NAD+ <=> 3-Phospho-D-glyceroyl phosphate + NADH + H+ (R01061, EC 1.2.1.12). Catalysed by glyceraldehyde 3-phosphate dehydrogenase (phosphorylating): gapA (Hrubri_1241).
3) 3-Phospho-D-glyceroyl phosphate <=> 3-Phospho-D-glycerate. ATP + 3-Phospho-D-glycerate <=> ADP + 3-Phospho-D-glyceroyl phosphate (R01512, EC 2.7.2.3). Catalysed by phosphoglycerate kinase: pgk (Hrubri_0636).
4) 3-Phospho-D-glycerate <=> 2-Phospho-D-glycerate. 2-Phospho-D-glycerate <=> 3-Phospho-D-glycerate (R01518, EC 5.4.2.11). Catalysed by 2,3-bisphosphoglycerate-dependent phosphoglycerate mutase: gpmA (Hrubri_0178); 2,3-bisphosphoglycerate-dependent phosphoglycerate mutase: gpmB (Hrubri_0390).
5) 2-Phospho-D-glycerate <=> Phosphoenolpyruvate. 2-Phospho-D-glycerate <=> Phosphoenolpyruvate + H2O (R00658, EC 4.2.1.11). Catalysed by enolase 1/2/3: eno (Hrubri_2822).
6) Phosphoenolpyruvate => Pyruvate. ATP + Pyruvate <=> ADP + Phosphoenolpyruvate (R00200, EC 2.7.1.40). Catalysed by pyruvate kinase: pykA (Hrubri_0637).

## Reaction sequence 4
1) D-Fructose 6-phosphate + D-Glyceraldehyde 3-phosphate <=> D-Erythrose 4-phosphate + D-Xylulose 5-phosphate (R01067, EC 2.2.1.1). Catalysed by transketolase: tktA (Hrubri_1239), tktB (Hrubri_4313), tktA2 (Hrubri_4314).
2) D-Erythrose 4-phosphate + D-Fructose 6-phosphate <=> Sedoheptulose 7-phosphate + D-Glyceraldehyde 3-phosphate. Sedoheptulose 7-phosphate + D-Glyceraldehyde 3-phosphate <=> D-Erythrose 4-phosphate + D-Fructose 6-phosphate (R08575, EC 2.2.1.2). Catalysed by transaldolase: talB (Hrubri_0906).
3) Sedoheptulose 7-phosphate + D-Glyceraldehyde 3-phosphate <=> D-Ribose 5-phosphate + D-Xylulose 5-phosphate (R01641, EC 2.2.1.1). Catalysed by transketolase: tktA, tktB, tktA2.
4) D-Xylulose 5-phosphate <=> D-Ribulose 5-phosphate. D-Ribulose 5-phosphate <=> D-Xylulose 5-phosphate (R01529, EC 5.1.3.1). Catalysed by ribulose-phosphate 3-epimerase: rpe (Hrubri_3856).
5) D-Ribulose 5-phosphate <=> D-Ribose 5-phosphate. D-Ribose 5-phosphate <=> D-Ribulose 5-phosphate (R01056, EC 5.3.1.6). Catalysed by ribose 5-phosphate isomerase A: rpiA (Hrubri_2545), rpiA (Hrubri_3482); ribose 5-phosphate isomerase B: Hrubri_0904.

## Reaction sequence 5
1) Acetyl-CoA + Oxaloacetate <=> Citrate. Reaction R00351 (gltA, prpC), as in step 1 of reaction sequence 1.
2) Citrate => cis-Aconitate. Reaction R01325 (acnA), as in step 2 of reaction sequence 1.
3) cis-Aconitate => Isocitrate. Reaction R01900 (acnA), as in step 2 of reaction sequence 1.
4) Isocitrate => Glyoxylate. Isocitrate <=> Succinate + Glyoxylate (R00479, EC 4.1.3.1). Catalysed by isocitrate/methylisocitrate lyase: aceA.
5) Acetyl-CoA + Glyoxylate <=> (S)-Malate. (S)-Malate + CoA <=> Acetyl-CoA + H2O + Glyoxylate (R00472, EC 2.3.3.9). Catalysed by malate synthase: aceB (Hrubri_3047).
6) (S)-Malate <=> Oxaloacetate. Reaction R00342 (mdh), as in step 10 of reaction sequence 1.

## Reaction sequence 6
1) beta-D-Glucose 6-phosphate => D-Glucono-1,5-lactone 6-phosphate. beta-D-Glucose 6-phosphate + NADP+ <=> D-Glucono-1,5-lactone 6-phosphate + NADPH + H+ (R02736, EC 1.1.1.363, 1.1.1.49). Catalysed by glucose-6-phosphate 1-dehydrogenase: zwf (Hrubri_0908).
2) D-Glucono-1,5-lactone 6-phosphate => 6-Phospho-D-gluconate. D-Glucono-1,5-lactone 6-phosphate + H2O <=> 6-Phospho-D-gluconate (R02035, EC 3.1.1.31). Catalysed by 6-phosphogluconolactonase: Hrubri_3169.
3) 6-Phospho-D-gluconate => 2-Dehydro-3-deoxy-6-phospho-D-gluconate. 6-Phospho-D-gluconate <=> 2-Dehydro-3-deoxy-6-phospho-D-gluconate + H2O (R02036, EC 4.2.1.12). Catalysed by phosphogluconate dehydratase: edd (Hrubri_0910).
4) 2-Dehydro-3-deoxy-6-phospho-D-gluconate <=> D-Glyceraldehyde 3-phosphate + Pyruvate (R05605, EC 4.1.2.14). Catalysed by 2-dehydro-3-deoxyphosphogluconate aldolase / (4S)-4-hydroxy-2-oxoglutarate aldolase: eda (Hrubri_0911).

## Reaction sequence 7
1) 3-Phospho-D-glycerate => 3-Phosphonooxypyruvate. 3-Phospho-D-glycerate + NAD+ <=> 3-Phosphonooxypyruvate + NADH + H+ (R01513, EC 1.1.1.95). Catalysed by D-3-phosphoglycerate dehydrogenase / 2-oxoglutarate reductase: serA (Hrubri_4236), serA (Hrubri_4458).
2) 3-Phosphonooxypyruvate => O-Phospho-L-serine. O-Phospho-L-serine + 2-Oxoglutarate <=> 3-Phosphonooxypyruvate + L-Glutamate (R04173, EC 2.6.1.52). Catalysed by phosphoserine aminotransferase: serC (Hrubri_3662).
3) O-Phospho-L-serine => L-Serine. O-Phospho-L-serine + H2O <=> L-Serine + Orthophosphate (R00582, EC 3.1.3.3). Catalysed by phosphoserine phosphatase: serB (Hrubri_3042).

## Reaction sequence 8
1) Acetyl-CoA <=> Acetyl phosphate. Acetyl-CoA + Orthophosphate <=> CoA + Acetyl phosphate (R00230, EC 2.3.1.8). Catalysed by phosphate acetyltransferase: pta (Hrubri_0251).
2) Acetyl phosphate <=> Acetate. ATP + Acetate <=> ADP + Acetyl phosphate (R00315, EC 2.7.2.1). Catalysed by acetate kinase: ackA (Hrubri_0252).

## Reaction sequence 9 (genes listed for only part of it)
1) CO2 + D-Ribulose 1,5-bisphosphate => 3-Phospho-D-glycerate. Reaction R00024. No gene is listed for this step.
2) 3-Phospho-D-glycerate <=> 3-Phospho-D-glyceroyl phosphate. Reaction R01512 (pgk), as in step 3 of reaction sequence 3.
3) 3-Phospho-D-glyceroyl phosphate <=> D-Glyceraldehyde 3-phosphate. Reaction R01061 (gapA), as in step 2 of reaction sequence 3.
4) D-Glyceraldehyde 3-phosphate <=> Glycerone phosphate. Reaction R01015 (tpiA), as in step 1 of reaction sequence 3.
5) D-Glyceraldehyde 3-phosphate + Glycerone phosphate <=> D-Fructose 1,6-bisphosphate. D-Fructose 1,6-bisphosphate <=> Glycerone phosphate + D-Glyceraldehyde 3-phosphate (R01068, EC 4.1.2.13). Catalysed by fructose-bisphosphate aldolase, class II: fbaA (Hrubri_0638).
6) D-Fructose 1,6-bisphosphate => D-Fructose 6-phosphate. D-Fructose 1,6-bisphosphate + H2O <=> D-Fructose 6-phosphate + Orthophosphate (R00762, EC 3.1.3.11). Catalysed by fructose-1,6-bisphosphatase I: fbp (Hrubri_3515).
7) D-Fructose 6-phosphate + D-Glyceraldehyde 3-phosphate <=> D-Erythrose 4-phosphate + D-Xylulose 5-phosphate. Reaction R01067 (tktA, tktB, tktA2), as in step 1 of reaction sequence 4.
8) D-Erythrose 4-phosphate + Glycerone phosphate => Sedoheptulose 1,7-bisphosphate. Sedoheptulose 1,7-bisphosphate <=> Glycerone phosphate + D-Erythrose 4-phosphate (R01829, EC 4.1.2.13). Catalysed by fructose-bisphosphate aldolase, class II: fbaA.
9) From the product of step 7: D-Erythrose 4-phosphate + D-Fructose 6-phosphate <=> Sedoheptulose 7-phosphate + D-Glyceraldehyde 3-phosphate. Reaction R08575 (talB), as in step 2 of reaction sequence 4.
10) From the product of step 8: Sedoheptulose 1,7-bisphosphate => Sedoheptulose 7-phosphate. Reaction R01845. No gene is listed for this step.
11) Sedoheptulose 7-phosphate + D-Glyceraldehyde 3-phosphate <=> D-Ribose 5-phosphate + D-Xylulose 5-phosphate. Reaction R01641 (tktA, tktB, tktA2), as in step 3 of reaction sequence 4.
12) D-Ribose 5-phosphate <=> D-Ribulose 5-phosphate. Reaction R01056 (rpiA, Hrubri_0904), as in step 5 of reaction sequence 4.
13) From the product of step 11: D-Xylulose 5-phosphate <=> D-Ribulose 5-phosphate. Reaction R01529 (rpe), as in step 4 of reaction sequence 4.
14) D-Ribulose 5-phosphate => D-Ribulose 1,5-bisphosphate. Reaction R01523. No gene is listed for this step.

## Reaction sequence 10 (genes listed for only part of it)
1) beta-D-Glucose 6-phosphate => D-Glucono-1,5-lactone 6-phosphate. Reaction R02736 (zwf), as in step 1 of reaction sequence 6. Alternatively: beta-D-Glucose 6-phosphate + NAD+ <=> D-Glucono-1,5-lactone 6-phosphate + NADH + H+ (R10907, EC 1.1.1.363). Catalysed by glucose-6-phosphate 1-dehydrogenase: zwf.
2) D-Glucono-1,5-lactone 6-phosphate => 6-Phospho-D-gluconate. Reaction R02035 (Hrubri_3169), as in step 2 of reaction sequence 6.
3) 6-Phospho-D-gluconate => D-Ribulose 5-phosphate. Reaction R01528 or R10221. No gene is listed for this step.
4) D-Ribulose 5-phosphate <=> D-Xylulose 5-phosphate. Reaction R01529 (rpe), as in step 4 of reaction sequence 4.
5) From the product of step 3: D-Ribulose 5-phosphate <=> D-Ribose 5-phosphate. Reaction R01056 (rpiA, Hrubri_0904), as in step 5 of reaction sequence 4.
6) D-Ribose 5-phosphate + D-Xylulose 5-phosphate <=> Sedoheptulose 7-phosphate + D-Glyceraldehyde 3-phosphate. Reaction R01641 (tktA, tktB, tktA2), as in step 3 of reaction sequence 4.
7) Sedoheptulose 7-phosphate + D-Glyceraldehyde 3-phosphate <=> D-Erythrose 4-phosphate + D-Fructose 6-phosphate. Reaction R08575 (talB), as in step 2 of reaction sequence 4.
8) D-Erythrose 4-phosphate + D-Xylulose 5-phosphate <=> D-Fructose 6-phosphate + D-Glyceraldehyde 3-phosphate. Reaction R01067 (tktA, tktB, tktA2), as in step 1 of reaction sequence 4.
9) D-Fructose 6-phosphate <=> alpha-D-Glucose 6-phosphate. alpha-D-Glucose 6-phosphate <=> D-Fructose 6-phosphate (R13199, EC 5.3.1.9). Catalysed by glucose-6-phosphate isomerase: pgi (Hrubri_0909), pgi (Hrubri_2141).
10) alpha-D-Glucose 6-phosphate <=> beta-D-Glucose 6-phosphate (R02739, EC 5.3.1.9). Catalysed by glucose-6-phosphate isomerase: pgi.

## Reaction sequence 11 (genes listed for only part of it)
1) Phosphoenolpyruvate => Oxaloacetate. Orthophosphate + Oxaloacetate <=> H2O + Phosphoenolpyruvate + CO2 (R00345, EC 4.1.1.31). Catalysed by phosphoenolpyruvate carboxylase: ppc (Hrubri_2948).
2) Oxaloacetate <=> (S)-Malate. Reaction R00343. No gene is listed for this step.
3) (S)-Malate <=> Pyruvate + CO2. (S)-Malate + NADP+ <=> Pyruvate + CO2 + NADPH + H+ (R00216, EC 1.1.1.40). Catalysed by malate dehydrogenase (oxaloacetate-decarboxylating)(NADP+): maeB (Hrubri_0950), maeB (Hrubri_3382).
4) Pyruvate => Phosphoenolpyruvate. Reaction R00206. No gene is listed for this step.

## Further reactions
- Acetyl-CoA => Malonyl-CoA. ATP + Acetyl-CoA + HCO3- <=> ADP + Orthophosphate + Malonyl-CoA (R00742, EC 6.4.1.2). Catalysed by acetyl-CoA carboxylase, biotin carboxylase subunit: accC (Hrubri_0368), accC (Hrubri_4044); acetyl-CoA carboxylase carboxyl transferase subunit alpha: accA (Hrubri_1753); acetyl-CoA carboxylase carboxyl transferase subunit beta: accD (Hrubri_3306); acetyl-CoA carboxylase biotin carboxyl carrier protein: Hrubri_0369, accB (Hrubri_4043).
- 3-Methylfumaryl-CoA => (3S)-Citramalyl-CoA. 3-Methylfumaryl-CoA + H2O <=> (3S)-Citramalyl-CoA (R09282, EC 4.2.1.153). Catalysed by 3-methylfumaryl-CoA hydratase: Hrubri_2850.
- (S)-3-Hydroxybutanoyl-CoA <=> Acetoacetyl-CoA. (S)-3-Hydroxybutanoyl-CoA + NAD+ <=> Acetoacetyl-CoA + NADH + H+ (R01975, EC 1.1.1.35). Catalysed by 3-hydroxyacyl-CoA dehydrogenase: fadB (Hrubri_0239).
- Acetoacetyl-CoA <=> Acetyl-CoA. 2 Acetyl-CoA <=> CoA + Acetoacetyl-CoA (R00238, EC 2.3.1.9). Catalysed by acetyl-CoA C-acetyltransferase: phbA2 (Hrubri_0223), atoB (Hrubri_2883), paaJ (Hrubri_3784), paaJ (Hrubri_3962).
- Pyruvate => Phosphoenolpyruvate. ATP + Pyruvate + H2O <=> AMP + Phosphoenolpyruvate + Orthophosphate (R00199, EC 2.7.9.2). Catalysed by pyruvate, water dikinase: ppsA (Hrubri_2077).
- Acetoacetyl-CoA <=> (R)-3-Hydroxybutanoyl-CoA. (R)-3-Hydroxybutanoyl-CoA + NADP+ <=> Acetoacetyl-CoA + NADPH + H+ (R01977, EC 1.1.1.36). Catalysed by acetoacetyl-CoA reductase: phbB (Hrubri_3019).
- alpha-D-Glucose => alpha-D-Glucose 6-phosphate. ATP + alpha-D-Glucose <=> ADP + alpha-D-Glucose 6-phosphate (R01786, EC 2.7.1.2). Catalysed by glucokinase: glk (Hrubri_3547).
- Glycine => L-Serine. 5,10-Methylenetetrahydrofolate + Glycine + H2O <=> Tetrahydrofolate + L-Serine (R00945, EC 2.1.2.1). Catalysed by glycine hydroxymethyltransferase: glyA (Hrubri_1040).
- Glycine => Ammonia. Glycine + Tetrahydrofolate + NAD+ <=> 5,10-Methylenetetrahydrofolate + Ammonia + CO2 + NADH + H+ (R01221, EC 1.4.1.27). Catalysed by dihydrolipoyl dehydrogenase: lpdA; glycine cleavage system H protein: gcvH (Hrubri_1477).
- Acetate => Acetyl-CoA. ATP + Acetate + CoA <=> AMP + Diphosphate + Acetyl-CoA (R00235, EC 6.2.1.1). Catalysed by acetyl-CoA synthetase: acs (Hrubri_0038), acs (Hrubri_1391), acs (Hrubri_2885).
- 10-Formyltetrahydrofolate => 5,10-Methenyltetrahydrofolate. 5,10-Methenyltetrahydrofolate + H2O <=> 10-Formyltetrahydrofolate + H+ (R01655, EC 3.5.4.9). Catalysed by methylenetetrahydrofolate dehydrogenase (NADP+) / methenyltetrahydrofolate cyclohydrolase: folD (Hrubri_1276).
- 5,10-Methenyltetrahydrofolate => 5,10-Methylenetetrahydrofolate. 5,10-Methylenetetrahydrofolate + NADP+ <=> 5,10-Methenyltetrahydrofolate + NADPH (R01220, EC 1.5.1.5). Catalysed by methylenetetrahydrofolate dehydrogenase (NADP+) / methenyltetrahydrofolate cyclohydrolase: folD.
- 5,10-Methylenetetrahydrofolate => 5-Methyltetrahydrofolate. 5-Methyltetrahydrofolate + NAD+ <=> 5,10-Methylenetetrahydrofolate + NADH + H+ (R07168, EC 1.5.1.54). Catalysed by methylenetetrahydrofolate reductase (NADH): metF (Hrubri_4210).
- Propanoyl-CoA => Propenoyl-CoA. Electron-transferring flavoprotein + Propanoyl-CoA <=> Reduced electron-transferring flavoprotein + Propenoyl-CoA (R04432, EC 1.3.8.1). Catalysed by butyryl-CoA dehydrogenase: Hrubri_2882.
- 3-Oxopropanoate => Acetyl-CoA. 3-Oxopropanoate + CoA + NAD+ <=> Acetyl-CoA + CO2 + NADH + H+ (R00705, EC 1.2.1.18, 1.2.1.27). Catalysed by malonate-semialdehyde dehydrogenase (acetylating) / methylmalonate-semialdehyde dehydrogenase: mmsA (Hrubri_3084), Hrubri_4598, Hrubri_4752.
- 3-Oxopropanoate => Acetyl-CoA. 3-Oxopropanoate + CoA + NADP+ <=> Acetyl-CoA + CO2 + NADPH + H+ (R00706, EC 1.2.1.18). Catalysed by malonate-semialdehyde dehydrogenase (acetylating) / methylmalonate-semialdehyde dehydrogenase: mmsA, Hrubri_4598, Hrubri_4752.
- 2-Dehydro-3-deoxy-D-gluconate => 2-Dehydro-3-deoxy-6-phospho-D-gluconate. ATP + 2-Dehydro-3-deoxy-D-gluconate <=> ADP + 2-Dehydro-3-deoxy-6-phospho-D-gluconate (R01541, EC 2.7.1.45). Catalysed by 2-dehydro-3-deoxygluconokinase: Hrubri_1348, Hrubri_1618.
- Dihydrolipoylprotein => Lipoylprotein. Dihydrolipoylprotein + NAD+ <=> Lipoylprotein + NADH + H+ (R03815, EC 1.8.1.4). Catalysed by dihydrolipoyl dehydrogenase: lpdA.
- L-Serine => O-Acetyl-L-serine. L-Serine + Acetyl-CoA <=> O-Acetyl-L-serine + CoA (R00586, EC 2.3.1.30). Catalysed by serine O-acetyltransferase: cysE (Hrubri_1482), cysE (Hrubri_1745), Hrubri_1896, cysE (Hrubri_2339).
- D-Ribose 5-phosphate <=> 5-Phospho-alpha-D-ribose 1-diphosphate. ATP + D-Ribose 5-phosphate <=> AMP + 5-Phospho-alpha-D-ribose 1-diphosphate (R01049, EC 2.7.6.1). Catalysed by ribose-phosphate pyrophosphokinase: prsA (Hrubri_3883).
- 2-Oxoglutarate <=> L-Glutamate. L-Glutamate + NADP+ + H2O <=> 2-Oxoglutarate + Ammonia + NADPH + H+ (R00248, EC 1.4.1.3). Catalysed by glutamate dehydrogenase (NAD(P)+): gdhA (Hrubri_3819).
- Pyruvate => Acetyl-CoA. Pyruvate + CoA + NAD+ <=> Acetyl-CoA + CO2 + NADH + H+ (R00209, EC 1.2.1.104). Catalysed by pyruvate dehydrogenase E1 component: aceE (Hrubri_1278), aceE1 (Hrubri_3925); dihydrolipoyl dehydrogenase: lpdA; pyruvate dehydrogenase E2 component (dihydrolipoyllysine-residue acetyltransferase): Hrubri_1279.
- Succinate semialdehyde <=> 4-Hydroxybutanoic acid. 4-Hydroxybutanoic acid + NAD+ <=> Succinate semialdehyde + NADH + H+ (R01644, EC 1.1.1.61). Catalysed by 4-hydroxybutyrate dehydrogenase: gbd (Hrubri_0160).
- Butanoyl-CoA => Crotonoyl-CoA. Butanoyl-CoA + FAD <=> FADH2 + Crotonoyl-CoA (R01175, EC 1.3.8.1). Catalysed by butyryl-CoA dehydrogenase: Hrubri_2882.
- (S)-3-Hydroxybutanoyl-CoA <=> Acetoacetyl-CoA. (S)-3-Hydroxybutanoyl-CoA + NADP+ <=> Acetoacetyl-CoA + NADPH + H+ (R01976, EC 1.1.1.157). Catalysed by 3-hydroxybutyryl-CoA dehydrogenase: paaH (Hrubri_4064).
- 2-Oxoglutarate => Succinyl-CoA. 2-Oxoglutarate + CoA + NAD+ <=> Succinyl-CoA + CO2 + NADH + H+ (R08549, EC 1.2.1.105). Catalysed by 2-oxoglutarate dehydrogenase E1 component: sucA; dihydrolipoyl dehydrogenase: lpdA; 2-oxoglutarate dehydrogenase E2 component (dihydrolipoamide succinyltransferase): sucB.
- alpha-D-Glucose 6-phosphate <=> beta-D-Fructose 6-phosphate (R02740, EC 5.3.1.9). Catalysed by glucose-6-phosphate isomerase: pgi.
- L-Serine => Ammonia + Pyruvate. L-Serine <=> Pyruvate + Ammonia (R00220, EC 4.3.1.19). Catalysed by threonine dehydratase: tdcB (Hrubri_0064), ilvA (Hrubri_1682), ilvA (Hrubri_3564), Hrubri_3871, ilvA (Hrubri_4002).
- Formate => CO2. Formate + NAD+ <=> H+ + CO2 + NADH (R00519, EC 1.17.1.9). Catalysed by formate dehydrogenase major subunit: fdhF (Hrubri_1328); formate dehydrogenase iron-sulfur subunit: fdsB (Hrubri_1327); formate dehydrogenase subunit delta: fdsD (Hrubri_1330); formate dehydrogenase subunit gamma: fdsG (Hrubri_1326).
- D-Gluconic acid => 6-Phospho-D-gluconate. ATP + D-Gluconic acid <=> ADP + 6-Phospho-D-gluconate (R01737, EC 2.7.1.12). Catalysed by gluconokinase: gntK (Hrubri_0893).
- Formaldehyde => Formate. S-Formylglutathione + H2O <=> Formate + Glutathione (R00527, EC 3.1.2.12). Catalysed by S-formylglutathione hydrolase: Hrubri_2803.
- Formaldehyde => Formate. S-(Hydroxymethyl)glutathione + NAD+ <=> S-Formylglutathione + NADH + H+ (R06983, EC 1.1.1.284). Catalysed by S-(hydroxymethyl)glutathione dehydrogenase / alcohol dehydrogenase: adhC (Hrubri_2804).
- Formamide => Formate + Ammonia. Formamide + H2O <=> Formate + Ammonia (R00524, EC 3.5.1.49). Catalysed by formamidase: fmdA (Hrubri_2716).
- D-Glucono-1,5-lactone => D-Gluconic acid. D-Glucono-1,5-lactone + H2O <=> D-Gluconic acid (R01519, EC 3.1.1.17). Catalysed by gluconolactonase: Hrubri_3221, Hrubri_4460.

Name of this pathway: Carbon metabolism - Herbaspirillum rubrisubalbicans
KEGG pathway hrb01200
Class: Pathway map

## Modules complete in this genome
- Serine biosynthesis, glycerate-3P => serine (M00020)
- Citrate cycle, first carbon oxidation, oxaloacetate => 2-oxoglutarate (M00010)
- Citrate cycle, second carbon oxidation, 2-oxoglutarate => oxaloacetate (M00011)
- Glyoxylate cycle (M00012)
- Glycolysis, core module involving three-carbon compounds (M00002)
- PRPP biosynthesis, ribose-5P => PRPP (M00005)
- Pentose phosphate pathway, non-oxidative phase, fructose-6P => ribose-5P (M00007)
- Entner-Doudoroff pathway, glucose-6P => glyceraldehyde-3P + pyruvate (M00008)
- Citrate cycle (TCA cycle, Krebs cycle) (M00009)
- Phosphate acetyltransferase-acetate kinase pathway, acetyl-CoA => acetate (M00579)
- CAM (Crassulacean acid metabolism), dark (M00168)
- Pyruvate oxidation, pyruvate => acetyl-CoA (M00307)
- Methylcitrate cycle (M00982)
